Metabolic pathways - Streptomyces lincolnensis (part 4 of 10)
KEGG pathway sls01100
Organism: Streptomyces lincolnensis (Prokaryotes > Bacteria > Actinomycetota > Streptomyces)
Genes are placed on KEGG's reference pathway by orthology. The organism may not use every step.

## Cobalamin biosynthesis, aerobic, uroporphyrinogen III => precorrin 2 => cobyrinate a,c-diamide (module M00925, partly present)
Step 5: Precorrin 4 <=> Precorrin 5. S-Adenosyl-L-methionine + Precorrin 4 <=> S-Adenosyl-L-homocysteine + Precorrin 5 (R05181, EC 2.1.1.133). Catalysed by precorrin-4/cobalt-precorrin-4 C11-methyltransferase: SLINC_2119.
Step 6: Precorrin 5 <=> Precorrin 6X. Precorrin 6X + Acetate + S-Adenosyl-L-homocysteine <=> Precorrin 5 + S-Adenosyl-L-methionine + H2O (R05219, EC 2.1.1.152). Catalysed by precorrin-6A synthase: SLINC_7259.
Step 7: Precorrin 6X <=> Precorrin 6Y. Precorrin 6Y + NADP+ <=> Precorrin 6X + NADPH + H+ (R05150, EC 1.3.1.54). Catalysed by precorrin-6A/cobalt-precorrin-6A reductase: SLINC_7257.
Step 8: Precorrin 6Y <=> Precorrin 8X. 2 S-Adenosyl-L-methionine + Precorrin 6Y <=> 2 S-Adenosyl-L-homocysteine + Precorrin 8X + CO2 (R05149, EC 2.1.1.132). Catalysed by precorrin-6B C5,15-methyltransferase / cobalt-precorrin-6B C5,C15-methyltransferase: SLINC_1744, SLINC_2120.
Step 9: Precorrin 8X <=> Hydrogenobyrinate (R05177, EC 5.4.99.61). Catalysed by precorrin-8X/cobalt-precorrin-8 methylmutase: SLINC_2122.
Step 10: Hydrogenobyrinate <=> Hydrogenobyrinate a,c diamide. Hydrogenobyrinate + 2 L-Glutamine + 2 ATP + 2 H2O <=> Hydrogenobyrinate a,c diamide + 2 Orthophosphate + 2 L-Glutamate + 2 ADP (R05224, EC 6.3.5.9). Catalysed by cobyrinic acid a,c-diamide synthase: SLINC_2116.
Step 11: Hydrogenobyrinate a,c diamide <=> Cob(II)yrinate a,c diamide. Hydrogenobyrinate a,c diamide + Cobalt ion + ATP + H2O <=> Cob(II)yrinate a,c diamide + Orthophosphate + ADP + H+ (R05227, EC 6.6.1.2). Catalysed by cobaltochelatase CobN: SLINC_2113.

## Methionine biosynthesis, aspartate => homoserine => methionine (module M00017, partly present)
Step 1: L-Aspartate <=> 4-Phospho-L-aspartate. Reaction R00480 (SLINC_4643, SLINC_5462), as in step 1 of module M00016.
Step 2: 4-Phospho-L-aspartate <=> L-Aspartate 4-semialdehyde. Reaction R02291 (SLINC_3064, SLINC_4645), as in step 2 of module M00016.
Step 3: L-Aspartate 4-semialdehyde <=> L-Homoserine. Reaction R01773 (SLINC_5744), as in step 3 of module M00018. Alternatively: Reaction R01775 (SLINC_5744), as in step 3 of module M00018.
Step 4: L-Homoserine <=> O-Succinyl-L-homoserine. Reaction R01777. No gene is listed for this step.
Step 5: O-Succinyl-L-homoserine <=> L-Cystathionine. O-Succinyl-L-homoserine + L-Cysteine <=> L-Cystathionine + Succinate (R03260, EC 2.5.1.48). Catalysed by cystathionine gamma-synthase: SLINC_5339.
Step 6: From the product of step 3: L-Homoserine <=> O-Phospho-L-homoserine. Reaction R01771 (SLINC_5746), as in step 4 of module M00018.
Step 7: O-Phospho-L-homoserine <=> L-Cystathionine. Reaction R13363. No gene is listed for this step.
Step 8: L-Cystathionine <=> L-Homocysteine. L-Cystathionine + H2O <=> L-Homocysteine + Ammonia + Pyruvate (R01286, EC 4.4.1.13). Catalysed by cysteine-S-conjugate beta-lyase: SLINC_7805.
Step 9: L-Homocysteine <=> L-Methionine. 5-Methyltetrahydrofolate + L-Homocysteine <=> Tetrahydrofolate + L-Methionine (R00946, EC 2.1.1.13). Catalysed by 5-methyltetrahydrofolate--homocysteine methyltransferase: SLINC_1873, SLINC_5448. Alternatively: 5-Methyltetrahydropteroyltri-L-glutamate + L-Homocysteine <=> Tetrahydropteroyltri-L-glutamate + L-Methionine (R04405, EC 2.1.1.14). Catalysed by 5-methyltetrahydropteroyltriglutamate--homocysteine methyltransferase: SLINC_7606.

## Lysine degradation, bacteria, L-lysine => glutarate => succinate/acetyl-CoA (module M00957, partly present)
Step 1: L-Lysine <=> 5-Aminopentanamide. L-Lysine + Oxygen <=> 5-Aminopentanamide + CO2 + H2O (R00449, EC 1.13.12.2). Catalysed by lysine 2-monooxygenase: SLINC_1640.
Step 2: 5-Aminopentanamide <=> 5-Aminopentanoate. 5-Aminopentanamide + H2O <=> 5-Aminopentanoate + Ammonia (R02273, EC 3.5.1.30). Catalysed by 5-aminopentanamidase: SLINC_1639.
Step 3: 5-Aminopentanoate <=> 5-Oxopentanoate. 5-Aminopentanoate + 2-Oxoglutarate <=> 5-Oxopentanoate + L-Glutamate (R02274, EC 2.6.1.48). Catalysed by 4-aminobutyrate aminotransferase / (S)-3-amino-2-methylpropionate transaminase / 5-aminovalerate transaminase: SLINC_6096.
Step 4: 5-Oxopentanoate <=> Glutarate. 5-Oxopentanoate + NAD+ + H2O <=> Glutarate + NADH + H+ (R02401, EC 1.2.1.20). Catalysed by succinate-semialdehyde dehydrogenase / glutarate-semialdehyde dehydrogenase: SLINC_0891, SLINC_1365, SLINC_1411, SLINC_5146, SLINC_8249.
Step 5: Glutarate + 2-Oxoglutarate <=> (S)-2-Hydroxyglutarate + Succinate. Reaction R12216. No gene is listed for this step.
Step 6: (S)-2-Hydroxyglutarate <=> 2-Oxoglutarate. (S)-2-Hydroxyglutarate + Quinone <=> 2-Oxoglutarate + Hydroquinone (R12217, EC 1.1.5.13). Catalysed by (S)-2-hydroxyglutarate dehydrogenase: SLINC_4025.
Step 7: From the product of step 4: Glutarate <=> Glutaryl-CoA. Reaction R13035. No gene is listed for this step.
Step 8: Glutaryl-CoA <=> Crotonoyl-CoA. Glutaryl-CoA + Electron-transferring flavoprotein <=> Crotonoyl-CoA + Reduced electron-transferring flavoprotein + CO2 (R02488, EC 1.3.8.6). Catalysed by glutaryl-CoA dehydrogenase: SLINC_2000, SLINC_7478, SLINC_8480.
Step 9: Crotonoyl-CoA <=> (S)-3-Hydroxybutanoyl-CoA. Reaction R03026 (SLINC_5880, SLINC_0040, SLINC_7164), as in step 26 of module M00087.
Step 10: (S)-3-Hydroxybutanoyl-CoA <=> Acetoacetyl-CoA. Reaction R01975 (SLINC_7164), as in step 27 of module M00087.
Step 11: Acetoacetyl-CoA <=> Acetyl-CoA. Reaction R00238 (SLINC_0573, SLINC_3505, SLINC_5788, SLINC_7163, SLINC_1511, SLINC_2347, SLINC_2674, SLINC_6407), as in step 28 of module M00087.

## Methionine salvage pathway (module M00034, partly present)
Step 1: L-Methionine <=> S-Adenosyl-L-methionine. Orthophosphate + Diphosphate + S-Adenosyl-L-methionine <=> ATP + L-Methionine + H2O (R00177, EC 2.5.1.6). Catalysed by S-adenosylmethionine synthetase: SLINC_1658, SLINC_5446.
Step 2: S-Adenosyl-L-methionine <=> S-Adenosylmethioninamine. Reaction R00178. No gene is listed for this step.
Step 3: S-Adenosylmethioninamine <=> 5'-Methylthioadenosine. S-Adenosylmethioninamine + Putrescine <=> 5'-Methylthioadenosine + Spermidine (R01920, EC 2.5.1.16). Catalysed by spermidine synthase: SLINC_4593, SLINC_8509.
Step 4: 5'-Methylthioadenosine <=> 5-Methylthio-D-ribose. Reaction R01401. No gene is listed for this step.
Step 5: 5-Methylthio-D-ribose <=> S-Methyl-5-thio-D-ribose 1-phosphate. ATP + 5-Methylthio-D-ribose <=> ADP + S-Methyl-5-thio-D-ribose 1-phosphate (R04143, EC 2.7.1.100). Catalysed by 5-methylthioribose kinase: SLINC_1878.
* Alternative to steps 4-5: 5'-Methylthioadenosine <=> S-Methyl-5-thio-D-ribose 1-phosphate. 5'-Methylthioadenosine + Orthophosphate <=> Adenine + S-Methyl-5-thio-D-ribose 1-phosphate (R01402, EC 2.4.2.28). Catalysed by 5'-methylthioadenosine phosphorylase: SLINC_3620; purine-nucleoside/S-methyl-5'-thioadenosine phosphorylase / adenosine deaminase: SLINC_2411.
Step 6: S-Methyl-5-thio-D-ribose 1-phosphate <=> S-Methyl-5-thio-D-ribulose 1-phosphate (R04420, EC 5.3.1.23). Catalysed by methylthioribose-1-phosphate isomerase: SLINC_1886, SLINC_3417.
Step 7: S-Methyl-5-thio-D-ribulose 1-phosphate <=> 2,3-Diketo-5-methylthiopentyl-1-phosphate. S-Methyl-5-thio-D-ribulose 1-phosphate <=> 2,3-Diketo-5-methylthiopentyl-1-phosphate + H2O (R07392, EC 4.2.1.109). Catalysed by methylthioribulose-1-phosphate dehydratase: SLINC_1884.
Step 8: 2,3-Diketo-5-methylthiopentyl-1-phosphate <=> 2-Hydroxy-3-keto-5-methylthiopentenyl-1-phosphate. Reaction R07393. No gene is listed for this step.
Step 9: 2-Hydroxy-3-keto-5-methylthiopentenyl-1-phosphate <=> 1,2-Dihydroxy-5-(methylthio)pent-1-en-3-one. Reaction R07394. No gene is listed for this step.
* Alternative to steps 8-9: 2,3-Diketo-5-methylthiopentyl-1-phosphate <=> 1,2-Dihydroxy-5-(methylthio)pent-1-en-3-one. 2,3-Diketo-5-methylthiopentyl-1-phosphate + H2O <=> 1,2-Dihydroxy-5-(methylthio)pent-1-en-3-one + Orthophosphate (R07395, EC 3.1.3.77). Catalysed by enolase-phosphatase E1: SLINC_1883.
Step 10: 1,2-Dihydroxy-5-(methylthio)pent-1-en-3-one <=> 4-Methylthio-2-oxobutanoic acid. 1,2-Dihydroxy-5-(methylthio)pent-1-en-3-one + Oxygen <=> 4-Methylthio-2-oxobutanoic acid + Formate (R07364, EC 1.13.11.54). Catalysed by 1,2-dihydroxy-3-keto-5-methylthiopentene dioxygenase: SLINC_1882.
Step 11: 4-Methylthio-2-oxobutanoic acid => L-Methionine. Reaction R07396 or R12507. No gene is listed for this step.

## Leucine degradation, leucine => acetoacetate + acetyl-CoA (module M00036, partly present)
Step 1: L-Leucine <=> 4-Methyl-2-oxopentanoate. L-Leucine + 2-Oxoglutarate <=> 4-Methyl-2-oxopentanoate + L-Glutamate (R01090, EC 2.6.1.42). Catalysed by branched-chain amino acid aminotransferase: SLINC_1734, SLINC_5962.
Step 2: 4-Methyl-2-oxopentanoate + Enzyme N6-(lipoyl)lysine => [Dihydrolipoyllysine-residue (2-methylpropanoyl)transferase] S-(3-methylbutanoyl)dihydrolipoyllysine. 4-Methyl-2-oxopentanoate + Thiamin diphosphate <=> 3-Methyl-1-hydroxybutyl-ThPP + CO2 (R07601, EC 1.2.4.4). Catalysed by 2-oxoisovalerate dehydrogenase E1 component subunit alpha: SLINC_0746, SLINC_4315, SLINC_4330; 2-oxoisovalerate dehydrogenase E1 component subunit beta: SLINC_0747, SLINC_4316, SLINC_4331. Then: 3-Methyl-1-hydroxybutyl-ThPP + Enzyme N6-(lipoyl)lysine <=> [Dihydrolipoyllysine-residue (2-methylpropanoyl)transferase] S-(3-methylbutanoyl)dihydrolipoyllysine + Thiamin diphosphate (R07602, EC 1.2.4.4). Catalysed by 2-oxoisovalerate dehydrogenase E1 component subunit alpha: SLINC_0746, SLINC_4315, SLINC_4330; 2-oxoisovalerate dehydrogenase E1 component subunit beta: SLINC_0747, SLINC_4316, SLINC_4331.
Step 3: [Dihydrolipoyllysine-residue (2-methylpropanoyl)transferase] S-(3-methylbutanoyl)dihydrolipoyllysine <=> 3-Methylbutanoyl-CoA + Enzyme N6-(dihydrolipoyl)lysine. 3-Methylbutanoyl-CoA + Enzyme N6-(dihydrolipoyl)lysine <=> CoA + [Dihydrolipoyllysine-residue (2-methylpropanoyl)transferase] S-(3-methylbutanoyl)dihydrolipoyllysine (R04097, EC 2.3.1.168). Catalysed by 2-oxoisovalerate dehydrogenase E2 component (dihydrolipoyl transacylase): SLINC_4317, SLINC_4332.
Step 4: Enzyme N6-(dihydrolipoyl)lysine <=> Enzyme N6-(lipoyl)lysine. Reaction R07618 (SLINC_0022, SLINC_0678, SLINC_2514), as in step 6 of module M00009.
Step 5: From the product of step 3: 3-Methylbutanoyl-CoA <=> 3-Methylcrotonyl-CoA. 3-Methylbutanoyl-CoA + FAD <=> 3-Methylcrotonyl-CoA + FADH2 (R04095, EC 1.3.8.7). Catalysed by acyl-CoA dehydrogenase: SLINC_0077, SLINC_1924, SLINC_5897, SLINC_8320.
Step 6: 3-Methylcrotonyl-CoA <=> 3-Methylglutaconyl-CoA. ATP + 3-Methylcrotonyl-CoA + HCO3- <=> ADP + Orthophosphate + 3-Methylglutaconyl-CoA (R04138, EC 6.4.1.4). Catalysed by 3-methylcrotonyl-CoA carboxylase alpha subunit: SLINC_3196; 3-methylcrotonyl-CoA carboxylase beta subunit: SLINC_3195.
Step 7: 3-Methylglutaconyl-CoA <=> (S)-3-Hydroxy-3-methylglutaryl-CoA. Reaction R02085. No gene is listed for this step.
Step 8: (S)-3-Hydroxy-3-methylglutaryl-CoA <=> Acetoacetate. (S)-3-Hydroxy-3-methylglutaryl-CoA <=> Acetyl-CoA + Acetoacetate (R01360, EC 4.1.3.4). Catalysed by hydroxymethylglutaryl-CoA lyase: SLINC_3197.

## Phenylacetate degradation, phenylaxetate => acetyl-CoA/succinyl-CoA (module M00878, partly present)
Step 1: Phenylacetic acid <=> Phenylacetyl-CoA. ATP + Phenylacetic acid + CoA <=> AMP + Diphosphate + Phenylacetyl-CoA (R02539, EC 6.2.1.30). Catalysed by phenylacetate-CoA ligase: SLINC_0581.
Step 2: Phenylacetyl-CoA <=> 2-(1,2-Epoxy-1,2-dihydrophenyl)acetyl-CoA. Phenylacetyl-CoA + Oxygen + NADPH + H+ <=> 2-(1,2-Epoxy-1,2-dihydrophenyl)acetyl-CoA + H2O + NADP+ (R09838, EC 1.14.13.149). Catalysed by ring-1,2-phenylacetyl-CoA epoxidase subunit PaaA: SLINC_7612, SLINC_8368; ring-1,2-phenylacetyl-CoA epoxidase subunit PaaB: SLINC_7613, SLINC_8369; ring-1,2-phenylacetyl-CoA epoxidase subunit PaaC: SLINC_7614, SLINC_8370; ring-1,2-phenylacetyl-CoA epoxidase subunit PaaD: SLINC_7615, SLINC_8371; ring-1,2-phenylacetyl-CoA epoxidase subunit PaaE: SLINC_7616, SLINC_8372.
Step 3: 2-(1,2-Epoxy-1,2-dihydrophenyl)acetyl-CoA <=> 2-Oxepin-2(3H)-ylideneacetyl-CoA (R09837, EC 5.3.3.18). Catalysed by 2-(1,2-epoxy-1,2-dihydrophenyl)acetyl-CoA isomerase: SLINC_3744, SLINC_5526.
Step 4: 2-Oxepin-2(3H)-ylideneacetyl-CoA <=> 3-Oxo-5,6-dehydrosuberyl-CoA semialdehyde. Reaction R09836. No gene is listed for this step.
Step 5: 3-Oxo-5,6-dehydrosuberyl-CoA semialdehyde <=> 3-Oxo-5,6-dehydrosuberyl-CoA. Reaction R09820. No gene is listed for this step.
Step 6: 3-Oxo-5,6-dehydrosuberyl-CoA <=> 5-Carboxy-2-pentenoyl-CoA. 3-Oxo-5,6-dehydrosuberyl-CoA + CoA <=> 5-Carboxy-2-pentenoyl-CoA + Acetyl-CoA (R09839, EC 2.3.1.223). Catalysed by 2-(1,2-epoxy-1,2-dihydrophenyl)acetyl-CoA isomerase: SLINC_3744, SLINC_5526.
Step 7: 5-Carboxy-2-pentenoyl-CoA <=> (3S)-3-Hydroxyadipyl-CoA. 5-Carboxy-2-pentenoyl-CoA + H2O <=> (3S)-3-Hydroxyadipyl-CoA (R06942, EC 4.2.1.17). Catalysed by enoyl-CoA hydratase: SLINC_5880; 3-hydroxyacyl-CoA dehydrogenase / enoyl-CoA hydratase / 3-hydroxybutyryl-CoA epimerase: SLINC_7164.
Step 8: (3S)-3-Hydroxyadipyl-CoA <=> 3-Oxoadipyl-CoA. (3S)-3-Hydroxyadipyl-CoA + NAD+ <=> 3-Oxoadipyl-CoA + NADH + H+ (R06941, EC 1.1.1.157, 1.1.1.35). Catalysed by 3-hydroxybutyryl-CoA dehydrogenase: SLINC_1791, SLINC_4312, SLINC_5773, SLINC_6874, SLINC_7481, SLINC_8378; 3-hydroxyacyl-CoA dehydrogenase / enoyl-CoA hydratase / 3-hydroxybutyryl-CoA epimerase: SLINC_7164.
Step 9: 3-Oxoadipyl-CoA <=> Succinyl-CoA. Succinyl-CoA + Acetyl-CoA <=> CoA + 3-Oxoadipyl-CoA (R00829, EC 2.3.1.16). Catalysed by acetyl-CoA acyltransferase: SLINC_1511, SLINC_2347, SLINC_2674, SLINC_6407.

## Shikimate pathway, phosphoenolpyruvate + erythrose-4P => chorismate (module M00022, partly present)
Step 1: Phosphoenolpyruvate + D-Erythrose 4-phosphate <=> 2-Dehydro-3-deoxy-D-arabino-heptonate 7-phosphate. Phosphoenolpyruvate + D-Erythrose 4-phosphate + H2O <=> 2-Dehydro-3-deoxy-D-arabino-heptonate 7-phosphate + Orthophosphate (R01826, EC 2.5.1.54). Catalysed by 3-deoxy-7-phosphoheptulonate synthase: SLINC_0378, SLINC_2448, SLINC_5457, SLINC_8504.
Step 2: 2-Dehydro-3-deoxy-D-arabino-heptonate 7-phosphate <=> 3-Dehydroquinate. 2-Dehydro-3-deoxy-D-arabino-heptonate 7-phosphate <=> 3-Dehydroquinate + Orthophosphate (R03083, EC 4.2.3.4). Catalysed by 3-dehydroquinate synthase: SLINC_1676, SLINC_8312.
Step 3: 3-Dehydroquinate <=> 3-Dehydroshikimate. 3-Dehydroquinate <=> 3-Dehydroshikimate + H2O (R03084, EC 4.2.1.10). Catalysed by 3-dehydroquinate dehydratase II: SLINC_2263.
Step 4: 3-Dehydroshikimate <=> Shikimate. Reaction R02413. No gene is listed for this step.
Step 5: Shikimate <=> Shikimate 3-phosphate. ATP + Shikimate <=> ADP + Shikimate 3-phosphate (R02412, EC 2.7.1.71). Catalysed by shikimate kinase: SLINC_1677.
Step 6: Shikimate 3-phosphate <=> 5-O-(1-Carboxyvinyl)-3-phosphoshikimate. Phosphoenolpyruvate + Shikimate 3-phosphate <=> Orthophosphate + 5-O-(1-Carboxyvinyl)-3-phosphoshikimate (R03460, EC 2.5.1.19). Catalysed by 3-phosphoshikimate 1-carboxyvinyltransferase: SLINC_3177, SLINC_5601.
Step 7: 5-O-(1-Carboxyvinyl)-3-phosphoshikimate <=> Chorismate. 5-O-(1-Carboxyvinyl)-3-phosphoshikimate <=> Chorismate + Orthophosphate (R01714, EC 4.2.3.5). Catalysed by chorismate synthase: SLINC_1678, SLINC_8491.

## Tryptophan biosynthesis, chorismate => tryptophan (module M00023, partly present)
Step 1: Chorismate <=> Anthranilate. Chorismate + Ammonia <=> Anthranilate + Pyruvate + H2O (R00985, EC 4.1.3.27). Catalysed by anthranilate synthase component I: SLINC_2371. Alternatively: Chorismate + L-Glutamine <=> Anthranilate + Pyruvate + L-Glutamate (R00986, EC 4.1.3.27). Catalysed by anthranilate synthase component I: SLINC_2371.
Step 2: Anthranilate <=> N-(5-Phospho-D-ribosyl)anthranilate. N-(5-Phospho-D-ribosyl)anthranilate + Diphosphate <=> Anthranilate + 5-Phospho-alpha-D-ribose 1-diphosphate (R01073, EC 2.4.2.18). Catalysed by anthranilate phosphoribosyltransferase: SLINC_2478.
Step 3: N-(5-Phospho-D-ribosyl)anthranilate <=> 1-(2-Carboxyphenylamino)-1-deoxy-D-ribulose 5-phosphate (R03509, EC 5.3.1.24). Catalysed by phosphoribosylanthranilate isomerase: SLINC_4432; phosphoribosyl isomerase A: SLINC_2378.
Step 4: 1-(2-Carboxyphenylamino)-1-deoxy-D-ribulose 5-phosphate <=> Indoleglycerol phosphate. 1-(2-Carboxyphenylamino)-1-deoxy-D-ribulose 5-phosphate <=> Indoleglycerol phosphate + CO2 + H2O (R03508, EC 4.1.1.48). Catalysed by indole-3-glycerol phosphate synthase: SLINC_0876, SLINC_2367.
Step 5: Indoleglycerol phosphate <=> L-Tryptophan. L-Serine + Indoleglycerol phosphate <=> L-Tryptophan + D-Glyceraldehyde 3-phosphate + H2O (R02722, EC 4.2.1.20). Catalysed by tryptophan synthase alpha chain: SLINC_2365; tryptophan synthase beta chain: SLINC_2366.

## Riboflavin biosynthesis, plants and bacteria, GTP => riboflavin/FMN/FAD (module M00125, partly present)
Step 1: GTP <=> 2,5-Diamino-6-(5-phospho-D-ribosylamino)pyrimidin-4(3H)-one. GTP + 4 H2O <=> Formate + 2,5-Diamino-6-(5-phospho-D-ribosylamino)pyrimidin-4(3H)-one + 2 Orthophosphate (R00425, EC 3.5.4.25). Catalysed by GTP cyclohydrolase II: SLINC_4033, SLINC_7044; 3,4-dihydroxy 2-butanone 4-phosphate synthase / GTP cyclohydrolase II: SLINC_1631.
Step 2: 2,5-Diamino-6-(5-phospho-D-ribosylamino)pyrimidin-4(3H)-one <=> 5-Amino-6-(5'-phosphoribosylamino)uracil. Reaction R03459. No gene is listed for this step.
Step 3: 5-Amino-6-(5'-phosphoribosylamino)uracil <=> 5-Amino-6-(5'-phospho-D-ribitylamino)uracil. Reaction R03458. No gene is listed for this step.
Step 4: 5-Amino-6-(5'-phospho-D-ribitylamino)uracil <=> 5-Amino-6-(1-D-ribitylamino)uracil. Reaction R07280. No gene is listed for this step.
Step 5: New starting compound: D-Ribulose 5-phosphate <=> L-3,4-Dihydroxybutan-2-one 4-phosphate. D-Ribulose 5-phosphate <=> L-3,4-Dihydroxybutan-2-one 4-phosphate + Formate (R07281, EC 4.1.99.12). Catalysed by 3,4-dihydroxy 2-butanone 4-phosphate synthase / GTP cyclohydrolase II: SLINC_1631.
Step 6: 5-Amino-6-(1-D-ribitylamino)uracil + L-3,4-Dihydroxybutan-2-one 4-phosphate <=> 6,7-Dimethyl-8-(D-ribityl)lumazine. 5-Amino-6-(1-D-ribitylamino)uracil + L-3,4-Dihydroxybutan-2-one 4-phosphate <=> 6,7-Dimethyl-8-(D-ribityl)lumazine + 2 H2O + Orthophosphate (R04457, EC 2.5.1.78). Catalysed by 6,7-dimethyl-8-ribityllumazine synthase: SLINC_1630.
Step 7: 6,7-Dimethyl-8-(D-ribityl)lumazine <=> Riboflavin. 2 6,7-Dimethyl-8-(D-ribityl)lumazine <=> Riboflavin + 5-Amino-6-(1-D-ribitylamino)uracil (R00066, EC 2.5.1.9). Catalysed by riboflavin synthase: SLINC_1633.
Step 8: Riboflavin <=> FMN. ATP + Riboflavin <=> ADP + FMN (R00549, EC 2.7.1.26). Catalysed by riboflavin kinase / FMN adenylyltransferase: SLINC_6129.
Step 9: FMN <=> FAD. ATP + FMN <=> Diphosphate + FAD (R00161, EC 2.7.7.2). Catalysed by riboflavin kinase / FMN adenylyltransferase: SLINC_6129.

## De novo pyrimidine biosynthesis, glutamine (+ PRPP) => UMP (module M00051, partly present)
Step 1: L-Glutamine <=> Carbamoyl phosphate. Reaction R00575 (SLINC_1665, SLINC_1666), as in step 2 of module M00978.
Step 2: Carbamoyl phosphate <=> N-Carbamoyl-L-aspartate. Carbamoyl phosphate + L-Aspartate <=> Orthophosphate + N-Carbamoyl-L-aspartate (R01397, EC 2.1.3.2). Catalysed by aspartate carbamoyltransferase catalytic subunit: SLINC_1669.
Step 3: N-Carbamoyl-L-aspartate <=> (S)-Dihydroorotate. (S)-Dihydroorotate + H2O <=> N-Carbamoyl-L-aspartate (R01993, EC 3.5.2.3). Catalysed by dihydroorotase: SLINC_1668.
Step 4: (S)-Dihydroorotate <=> Orotate. (S)-Dihydroorotate + Quinone <=> Orotate + Hydroquinone (R01868, EC 1.3.5.2). Catalysed by dihydroorotate dehydrogenase: SLINC_1664.
Step 5: Orotate + 5-Phospho-alpha-D-ribose 1-diphosphate <=> Orotidine 5'-phosphate. Orotidine 5'-phosphate + Diphosphate <=> Orotate + 5-Phospho-alpha-D-ribose 1-diphosphate (R01870, EC 2.4.2.10). Catalysed by orotate phosphoribosyltransferase: SLINC_4596.
Step 6: Orotidine 5'-phosphate <=> UMP. Orotidine 5'-phosphate <=> UMP + CO2 (R00965, EC 4.1.1.23). Catalysed by orotidine-5'-phosphate decarboxylase: SLINC_1663.

## F420 biosynthesis, archaea (module M00378, partly present)
Step 1: 5-Amino-6-(1-D-ribitylamino)uracil <=> 5-Amino-5-(4-hydroxybenzyl)-6-(D-ribitylimino)-5,6-dihydrouracil. 5-Amino-6-(1-D-ribitylamino)uracil + L-Tyrosine + S-Adenosyl-L-methionine <=> 5-Amino-5-(4-hydroxybenzyl)-6-(D-ribitylimino)-5,6-dihydrouracil + Iminoglycine + L-Methionine + 5'-Deoxyadenosine (R12161, EC 2.5.1.147). Catalysed by FO synthase: SLINC_3698.
Step 2: 5-Amino-5-(4-hydroxybenzyl)-6-(D-ribitylimino)-5,6-dihydrouracil <=> 7,8-Didemethyl-8-hydroxy-5-deazariboflavin. 5-Amino-5-(4-hydroxybenzyl)-6-(D-ribitylimino)-5,6-dihydrouracil + S-Adenosyl-L-methionine <=> 7,8-Didemethyl-8-hydroxy-5-deazariboflavin + Ammonia + L-Methionine + 5'-Deoxyadenosine (R12162, EC 4.3.1.32). Catalysed by FO synthase: SLINC_3698.
Step 3: New starting compound: (2S)-2-Phospholactate <=> (2S)-Lactyl-2-diphospho-5'-guanosine. (2S)-2-Phospholactate + GTP <=> (2S)-Lactyl-2-diphospho-5'-guanosine + Diphosphate (R09397, EC 2.7.7.68). Catalysed by 2-phospho-L-lactate/phosphoenolpyruvate guanylyltransferase: SLINC_5998.
Step 4: (2S)-Lactyl-2-diphospho-5'-guanosine + 7,8-Didemethyl-8-hydroxy-5-deazariboflavin <=> Coenzyme F420-0. 7,8-Didemethyl-8-hydroxy-5-deazariboflavin + (2S)-Lactyl-2-diphospho-5'-guanosine <=> Coenzyme F420-0 + GMP (R09398, EC 2.7.8.28). Catalysed by LPPG:FO 2-phospho-L-lactate transferase: SLINC_3442.
Step 5: Coenzyme F420-0 <=> Coenzyme F420-1. Coenzyme F420-0 + GTP + L-Glutamate <=> Coenzyme F420-1 + GDP + Orthophosphate (R09399, EC 6.3.2.31). Catalysed by dehydro coenzyme F420 reductase / coenzyme F420-0:L-glutamate ligase / coenzyme F420-1:gamma-L-glutamate ligase: SLINC_3443.
Step 6: Coenzyme F420-1 <=> Coenzyme F420. Coenzyme F420-1 + GTP + L-Glutamate <=> Coenzyme F420 + GDP + Orthophosphate (R09400, EC 6.3.2.34). Catalysed by dehydro coenzyme F420 reductase / coenzyme F420-0:L-glutamate ligase / coenzyme F420-1:gamma-L-glutamate ligase: SLINC_3443.

## Xylene degradation, xylene => methylbenzoate (module M00537, partly present)
Step 1: p-Xylene <=> 4-Methylbenzyl alcohol. Reaction R05288. No gene is listed for this step.
Step 2: 4-Methylbenzyl alcohol <=> p-Tolualdehyde. 4-Methylbenzyl alcohol + NAD+ <=> p-Tolualdehyde + NADH + H+ (R05282, EC 1.1.1.90). Catalysed by aryl-alcohol dehydrogenase: SLINC_7691.
Step 3: p-Tolualdehyde <=> Toluate. p-Tolualdehyde + NADP+ + H2O <=> Toluate + NADPH + H+ (R05289, EC 1.2.1.28). Catalysed by benzaldehyde dehydrogenase (NAD): SLINC_7571.
Step 4: New starting compound: o-Xylene <=> 2-Methylbenzyl alcohol. Reaction R05442. No gene is listed for this step.
Step 5: 2-Methylbenzyl alcohol <=> 2-Methylbenzaldehyde. 2-Methylbenzyl alcohol + NAD+ <=> 2-Methylbenzaldehyde + NADH + H+ (R05348, EC 1.1.1.90). Catalysed by aryl-alcohol dehydrogenase: SLINC_7691.
Step 6: 2-Methylbenzaldehyde <=> o-Toluate. 2-Methylbenzaldehyde + NADP+ + H2O <=> o-Toluate + NADPH + H+ (R05663, EC 1.2.1.28). Catalysed by benzaldehyde dehydrogenase (NAD): SLINC_7571.
Step 7: New starting compound: m-Xylene <=> 3-Methylbenzyl alcohol. Reaction R05443. No gene is listed for this step.
Step 8: 3-Methylbenzyl alcohol <=> 3-Methylbenzaldehyde. 3-Methylbenzyl alcohol + NAD+ <=> 3-Methylbenzaldehyde + NADH + H+ (R05347, EC 1.1.1.90). Catalysed by aryl-alcohol dehydrogenase: SLINC_7691.
Step 9: 3-Methylbenzaldehyde <=> m-Methylbenzoate. 3-Methylbenzaldehyde + NADP+ + H2O <=> m-Methylbenzoate + NADPH + H+ (R05664, EC 1.2.1.28). Catalysed by benzaldehyde dehydrogenase (NAD): SLINC_7571.

## Thiamine biosynthesis, prokaryotes, AIR (+ DXP/glycine) => TMP/TPP (module M00895, partly present)
Step 1: Sulfur-carrier protein <=> Adenylyl-[sulfur-carrier protein]. Reaction R07459. No gene is listed for this step.
Step 2: Adenylyl-[sulfur-carrier protein] <=> Thiocarboxy-[sulfur-carrier protein]. Reaction R07461. No gene is listed for this step.
Step 3: New starting compound: Glycine <=> Iminoglycine. Glycine + Oxygen <=> Iminoglycine + Hydrogen peroxide (R07463, EC 1.4.3.19). Catalysed by glycine oxidase: SLINC_2440.
Step 4: 1-Deoxy-D-xylulose 5-phosphate + Iminoglycine + Thiocarboxy-[sulfur-carrier protein] <=> 2-[(2R,5Z)-2-Carboxy-4-methylthiazol-5(2H)-ylidene]ethyl phosphate. 1-Deoxy-D-xylulose 5-phosphate + Iminoglycine + Thiocarboxy-[sulfur-carrier protein] <=> 2-[(2R,5Z)-2-Carboxy-4-methylthiazol-5(2H)-ylidene]ethyl phosphate + Sulfur-carrier protein + 2 H2O (R10247, EC 2.8.1.10). Catalysed by thiazole synthase: SLINC_2442.
Step 5: 2-[(2R,5Z)-2-Carboxy-4-methylthiazol-5(2H)-ylidene]ethyl phosphate <=> 2-(2-Carboxy-4-methylthiazol-5-yl)ethyl phosphate. Reaction R09977. No gene is listed for this step.
Step 6: New starting compound: Aminoimidazole ribotide <=> 4-Amino-2-methyl-5-(phosphooxymethyl)pyrimidine. Aminoimidazole ribotide + S-Adenosyl-L-methionine <=> 4-Amino-2-methyl-5-(phosphooxymethyl)pyrimidine + 5'-Deoxyadenosine + L-Methionine + Formate + CO (R03472, EC 4.1.99.17). Catalysed by phosphomethylpyrimidine synthase: SLINC_4221.
Step 7: 4-Amino-2-methyl-5-(phosphooxymethyl)pyrimidine <=> 4-Amino-5-hydroxymethyl-2-methylpyrimidine diphosphate. ATP + 4-Amino-2-methyl-5-(phosphooxymethyl)pyrimidine <=> ADP + 4-Amino-5-hydroxymethyl-2-methylpyrimidine diphosphate (R04509, EC 2.7.4.7). Catalysed by hydroxymethylpyrimidine/phosphomethylpyrimidine kinase: SLINC_6005.
Step 8: 4-Amino-5-hydroxymethyl-2-methylpyrimidine diphosphate + 2-(2-Carboxy-4-methylthiazol-5-yl)ethyl phosphate <=> Thiamin monophosphate. 4-Amino-5-hydroxymethyl-2-methylpyrimidine diphosphate + 2-(2-Carboxy-4-methylthiazol-5-yl)ethyl phosphate <=> Thiamin monophosphate + Diphosphate + CO2 (R10712, EC 2.5.1.3). Catalysed by thiamine-phosphate pyrophosphorylase: SLINC_2436.
Step 9: Thiamin monophosphate <=> Thiamin diphosphate. ATP + Thiamin monophosphate <=> ADP + Thiamin diphosphate (R00617, EC 2.7.4.16). Catalysed by thiamine-monophosphate kinase: SLINC_6004.

## Ubiquinone biosynthesis, prokaryotes, chorismate (+ polyprenyl-PP) => ubiquinol (module M00117, partly present)
Step 1: Chorismate <=> 4-Hydroxybenzoate. Reaction R01302. No gene is listed for this step.
Step 2: 4-Hydroxybenzoate + all-trans-Polyprenyl diphosphate <=> 4-Hydroxy-3-polyprenylbenzoate. all-trans-Polyprenyl diphosphate + 4-Hydroxybenzoate <=> 4-Hydroxy-3-polyprenylbenzoate + Diphosphate (R05000, EC 2.5.1.39). Catalysed by 4-hydroxybenzoate polyprenyltransferase: SLINC_4903.
Step 3: 4-Hydroxy-3-polyprenylbenzoate <=> 2-Polyprenylphenol. 2-Polyprenylphenol + CO2 <=> 4-Hydroxy-3-polyprenylbenzoate (R04985, EC 4.1.1.98). Catalysed by 4-hydroxy-3-polyprenylbenzoate decarboxylase: SLINC_4902; flavin prenyltransferase: SLINC_4905.
Step 4: 2-Polyprenylphenol <=> 2-Polyprenyl-6-hydroxyphenol. Reaction R08768. No gene is listed for this step.
Step 5: 2-Polyprenyl-6-hydroxyphenol <=> 2-Polyprenyl-6-methoxyphenol. 2-Polyprenyl-6-hydroxyphenol + S-Adenosyl-L-methionine <=> 2-Polyprenyl-6-methoxyphenol + S-Adenosyl-L-homocysteine (R08769, EC 2.1.1.222). Catalysed by 2-polyprenyl-6-hydroxyphenyl methylase / 3-demethylubiquinone-9 3-methyltransferase: SLINC_1112.
Step 6: 2-Polyprenyl-6-methoxyphenol <=> 2-Methoxy-6-all-trans-polyprenyl-1,4-benzoquinol. Reaction R12658. No gene is listed for this step.
Step 7: 2-Methoxy-6-all-trans-polyprenyl-1,4-benzoquinol <=> 5-Methoxy-2-methyl-3-(all-trans-polyprenyl)benzene-1,4-diol. S-Adenosyl-L-methionine + 2-Methoxy-6-all-trans-polyprenyl-1,4-benzoquinol <=> S-Adenosyl-L-homocysteine + 5-Methoxy-2-methyl-3-(all-trans-polyprenyl)benzene-1,4-diol (R09737, EC 2.1.1.201). Catalysed by demethylmenaquinone methyltransferase / 2-methoxy-6-polyprenyl-1,4-benzoquinol methylase: SLINC_4936.
Step 8: 5-Methoxy-2-methyl-3-(all-trans-polyprenyl)benzene-1,4-diol <=> 3-Demethylubiquinol. Reaction R12067. No gene is listed for this step.
Step 9: 3-Demethylubiquinol <=> Ubiquinol. S-Adenosyl-L-methionine + 3-Demethylubiquinol <=> S-Adenosyl-L-homocysteine + Ubiquinol (R12657, EC 2.1.1.64). Catalysed by 2-polyprenyl-6-hydroxyphenyl methylase / 3-demethylubiquinone-9 3-methyltransferase: SLINC_1112.

## Trehalose biosynthesis, D-glucose-1P => trehalose (module M00565, partly present)
Step 1: D-Glucose 1-phosphate <=> ADP-glucose. ATP + D-Glucose 1-phosphate <=> Diphosphate + ADP-glucose (R00948, EC 2.7.7.27). Catalysed by glucose-1-phosphate adenylyltransferase: SLINC_7344.
Step 2: ADP-glucose <=> Amylose. Reaction R02421. No gene is listed for this step.
Step 3: Amylose <=> Starch (R02110, EC 2.4.1.18). Catalysed by 1,4-alpha-glucan branching enzyme: SLINC_0425, SLINC_5859.
Step 4: Starch <=> Maltodextrin. Starch + n H2O <=> (n+1) Maltodextrin (R11261, EC 3.2.1.68). Catalysed by isoamylase: SLINC_0419, SLINC_5877, SLINC_6560.
Step 5: Maltodextrin <=> 1-alpha-D-[(1->4)-alpha-D-Glucosyl](n-1)-alpha-D-glucopyranoside (R01824, EC 5.4.99.15). Catalysed by (1->4)-alpha-D-glucan 1-alpha-D-glucosylmutase: SLINC_6559.
Step 6: 1-alpha-D-[(1->4)-alpha-D-Glucosyl](n-1)-alpha-D-glucopyranoside <=> alpha,alpha-Trehalose. 1-alpha-D-[(1->4)-alpha-D-Glucosyl](n-1)-alpha-D-glucopyranoside + H2O <=> alpha,alpha-Trehalose + Maltodextrin (R11256, EC 3.2.1.141). Catalysed by maltooligosyltrehalose trehalohydrolase: SLINC_6554.

## Acarbose biosynthesis, sedoheptulopyranose-7P => acarbose (module M00814, partly present)
Step 1: alpha-D-Sedoheptulopyranose 7-phosphate <=> 2-epi-5-epi-Valiolone. alpha-D-Sedoheptulopyranose 7-phosphate <=> 2-epi-5-epi-Valiolone + Orthophosphate (R10937, EC 4.2.3.152). Catalysed by 2-epi-5-epi-valiolone synthase: SLINC_5104.
Step 2: 2-epi-5-epi-Valiolone <=> 2-epi-5-epi-Valiolone 7-phosphate. ATP + 2-epi-5-epi-Valiolone <=> ADP + 2-epi-5-epi-Valiolone 7-phosphate (R11185, EC 2.7.1.188). Catalysed by 2-epi-5-epi-valiolone 7-kinase: SLINC_5102.
Step 3: 2-epi-5-epi-Valiolone 7-phosphate <=> 5-epi-Valiolone 7-phosphate (R11081, EC 5.1.3.35). Catalysed by 2-epi-5-epi-valiolone 7-phosphate 2-epimerase: SLINC_5099.
